Cysteine and methionine metabolism in [Clostridium] saccharolyticum 2 (metagenomic species pangenome msp_0308)
Subsystem of Gut microbiome atlas model msp_0308, a genome-scale metabolic model of [Clostridium] saccharolyticum 2 (metagenomic species pangenome msp_0308). It holds 30 reactions.
The model file names no subsystems; reactions are grouped by the subsystem or pathway that their identifiers have in BiGG, VMH, KEGG or MetaCyc, so a group may be only a fragment of its pathway.

1. serine O-acetyltransferase, EC 2.3.1.30
   Acetyl-CoA + L-Serine -> CoA + O-Acetyl-L-serine  (cytosol)

2. O3-Acetyl-L-serine acetate-lyase (adding hydrogen sulfide), EC 2.5.1.47, 2.5.1.65, 4.2.99.8
   H2S + O-Acetyl-L-serine -> Acetate + H+ + L-Cysteine  (cytosol)

3. O-Acetyl-L-homoserine succinate-lyase (adding cysteine), EC 2.5.1.49, 4.2.99.9
   L-Cysteine + O-Acetyl-L-homoserine <-> Acetate + Cystathionine  (cytosol)

4. L-Cysteine L-homocysteine-lyase (deaminating), EC 4.1.99.1, 4.4.1.1, 4.4.1.8
   H2O + L-Cysteine -> NH3 + Pyruvate + H2S  (cytosol)

5. L-Cystine Lysteine-lyase (deaminating), EC 4.4.1.1, 4.4.1.8
   H2O + L-Cystine <-> NH3 + Pyruvate + Thiocysteine  (cytosol)

6. O-Acetyl-L-homoserine acetate-lyase (adding methanethiol), EC 2.5.1.49, 4.2.99.8, 4.2.99.10
   H2S + O-Acetyl-L-homoserine -> Acetate + H+ + Homocysteine  (cytosol)

7. S-Adenosyl-L-homocysteine hydrolase, EC 3.3.1.1
   Adenosine + Homocysteine -> H2O + S-Adenosyl-homocysteine  (cytosol)

8. S-Adenosyl-L-homocysteine homocysteinylribohydrolase, EC 3.2.2.9
   H2O + S-Adenosyl-homocysteine <-> Adenine + S-Ribosylhomocysteine  (cytosol)

9. Methylthioadenosine methylthioribohydrolase, EC 3.2.2.16, 3.2.2.9
   H2O + 5-Methylthioadenosine <-> Adenine + 5-Methylthio-D-ribose  (cytosol)

10. 5'-Methylthioadenosine:orthophosphate, EC 2.4.2.28
   Phosphate + H+ + 5-Methylthioadenosine <-> Adenine + methylthioribose-1-phosphate  (cytosol)

11. 5-Methylthio-5-deoxy-D-ribose-1-phosphate ketol-isomerase, EC 5.3.1.23
   methylthioribose-1-phosphate <-> methylthioribulose-1-phosphate  (cytosol)

12. 5-Methyltetrahydrofolate:L-homocysteine S-methyltransferase, EC 2.1.1.13, 2.1.1.14
   5-Methyltetrahydrofolate + Homocysteine -> L-Methionine + Tetrahydrofolate  (cytosol)

13. ATP:L-methione S-adenosyltransferase, EC 2.5.1.6
   H2O + ATP + L-Methionine <-> Phosphate + PPi + S-Adenosyl-L-methionine  (cytosol)

14. S-Adenosyl-L-methionine carboxy-lyase, EC 4.1.1.50
   S-Adenosyl-L-methionine + H+ -> CO2 + S-Adenosylmethioninamine  (cytosol)

15. S-Adenosylmethioninamine:putrescine 3-aminopropyltransferase, EC 2.5.1.16
   Putrescine + S-Adenosylmethioninamine -> H+ + 5-Methylthioadenosine + Spermidine  (cytosol)

16. S-Adenosylmethioninamine:putrescine 3-aminopropyltransferase, EC 2.5.1.16, 2.5.1.22
   Spermidine + S-Adenosylmethioninamine -> H+ + 5-Methylthioadenosine + Spermine  (cytosol)

17. S-Adenosyl-L-methionine:DNA (cytosine-5-)-methyltransferase, EC 2.1.1.37
   S-Adenosyl-L-methionine + DNA cytosine -> S-Adenosyl-homocysteine + H+ + DNA 5-methylcytosine  (cytosol)

18. L-Methionine methanethiol-lyase (deaminating), EC 4.4.1.11
   H2O + L-Methionine <-> NH3 + 2-Oxobutyrate + MTTL  (cytosol)

19. L-Cysteine:oxygen oxidoreductase, EC 1.13.11.20
   O2 + L-Cysteine -> H+ + 3-Sulfinoalanine  (cytosol)

20. L-Cysteine:2-oxoglutarate aminotransferase, EC 2.6.1.3, 2.6.1.1
   2-Oxoglutarate + L-Cysteine <-> L-Glutamate + Mercaptopyruvate  (cytosol)

21. L-Cysteate:2-oxoglutarate aminotransferase, EC 2.6.1.1
   2-Oxoglutarate + L-Cysteate <-> L-Glutamate + 3-Sulfopyruvate  (cytosol)

22. 3-Sulfino-L-alanine:2-oxoglutarate aminotransferase, EC 2.6.1.1
   L-Glutamate + 3-Sulfinopyruvate -> 2-Oxoglutarate + 3-Sulfinoalanine  (cytosol)

23. (R)-2-hydroxyacid:NAD+ oxidoreductase, EC 1.1.1.272
   NADH + H+ + 3-Sulfopyruvate -> NAD + (2R)-3-Sulfolactate  (cytosol)

24. (R)-2-hydroxyacid:NADP+ oxidoreductase, EC 1.1.1.272
   NADP + (2R)-3-Sulfolactate <-> NADPH + H+ + 3-Sulfopyruvate  (cytosol)

25. 3-Mercaptolactate:NAD+ oxidoreductase, EC 1.1.1.27
   NADH + H+ + Mercaptopyruvate -> NAD + 3-Mercaptolactate  (cytosol)

26. L-Serine hydro-lyase (deaminating), EC 4.3.1.17
   L-Serine <-> H2O + Dehydroalanine  (cytosol)

27. Acetyl-CoA:L-homoserine O-acetyltransferase, EC 2.3.1.31
   Acetyl-CoA + L-Homoserine -> CoA + O-Acetyl-L-homoserine  (cytosol)

28. O-Acetyl-L-homoserine acetate-lyase (adding methanethiol), EC 2.5.1.49
   H2S2O3 + O-Acetyl-L-homoserine + trdrd -> Acetate + Sulfite + Homocysteine + trdox  (cytosol)

29. Succinyl-CoA:L-homoserine O-succinyltransferase, EC 2.3.1.46
   Succinyl-CoA + L-Homoserine -> CoA + O-Succinyl-L-homoserine  (cytosol)

30. L-cysteate bisulfite-lyase (deaminating), EC 4.4.1.25
   H2O + L-Cysteate -> NH3 + Pyruvate + Sulfite  (cytosol)